De Novo Triacylglycerol Biosynthesis TG(18:0/18:3(9Z,12Z,15Z)/20:1(11Z)) (SMP0018727, PW019602)

Organism: Homo sapiens
Category: Metabolite Pathway / Metabolic

Description:
A triglyceride (TG, triacylglycerol, TAG, or triacylglyceride) is an ester derived from glycerol and three fatty acids. Triglycerides are the main constituents of body fat in humans and other animals, as well as vegetable fat. They are also present in the blood to enable the bidirectional transference of adipose fat and blood glucose from the liver, and are a major component of human skin oils. (Wikipedia) De novo biosynthesis of triglycerides is also known as the phosphatidic acid pathway, and it is mainly associated with the liver and adipose tissue. All membrane-localized enzymes are coloured dark green in the image. First, dihydroxyacetone phosphate (or glycerone phosphate) from glycolysis is used by the cytosolic enzyme glycerol-3-phosphate dehydrogenase [NAD(+)] to synthesize sn-glycerol 3-phosphate. Second, the mitochondrial outer membrane enzyme glycerol-3-phosphate acyltransferase esterifies an acyl-group to the sn-1 position of sn-glycerol 3-phosphate to form 1-acyl-sn-glycerol 3-phosphate (lysophosphatidic acid or LPA). The next three steps are localized to the endoplasmic reticulum membrane. The enzyme 1-acyl-sn-glycerol-3-phosphate acyltransferase converts LPA into phosphatidic acid (1,2-diacyl-sn-glycerol 3-phosphate) by esterifying an acyl-group to the sn-2 position of the glycerol backbone. Next, magnesium-dependent phosphatidate phosphatase catalyzes the conversion of phosphatidic acid into diacylglycerol. Last, the enzyme diacylglycerol O-acyltransferase synthesizes triacylglycerol from diacylglycerol and a fatty acyl-CoA.

Proteins:
Glycerol-3-phosphate acyltransferase 1, mitochondrial (GPAM, Q9HCL2); Glycerol-3-phosphate dehydrogenase [NAD(+)], cytoplasmic (GPD1, P21695); 1-acyl-sn-glycerol-3-phosphate acyltransferase alpha (AGPAT1, Q99943); Diacylglycerol O-acyltransferase 1 (DGAT1, O75907); Phosphatidate phosphatase LPIN1 (LPIN1, Q14693)

Metabolites:
Coenzyme A; DG(18:0/18:3(9Z,12Z,15Z)/0:0); Dihydroxyacetone phosphate; Glycerol 3-phosphate; Gondoyl-CoA; Hydrogen Ion; LPA(18:0/0:0); NAD; NADH; PA(18:0/18:3(9Z,12Z,15Z)); Phosphate; Stearoyl-CoA; TG(18:0/18:3(9Z,12Z,15Z)/20:1(11Z)); Water; alpha-Linolenoyl-CoA

Reactions:
1. NADH + Dihydroxyacetone phosphate + Hydrogen Ion => NAD + Glycerol 3-phosphate; enzyme: Glycerol-3-phosphate dehydrogenase [NAD(+)], cytoplasmic (GPD1)
2. Stearoyl-CoA + Glycerol 3-phosphate => Coenzyme A + LPA(18:0/0:0); enzyme: Glycerol-3-phosphate acyltransferase 1, mitochondrial (GPAM)
3. LPA(18:0/0:0) + alpha-Linolenoyl-CoA => Coenzyme A + PA(18:0/18:3(9Z,12Z,15Z)); enzyme: 1-acyl-sn-glycerol-3-phosphate acyltransferase alpha (AGPAT1)
4. PA(18:0/18:3(9Z,12Z,15Z)) + Water => DG(18:0/18:3(9Z,12Z,15Z)/0:0) + Phosphate; enzyme: Phosphatidate phosphatase LPIN1 (LPIN1)
5. DG(18:0/18:3(9Z,12Z,15Z)/0:0) + Gondoyl-CoA => Coenzyme A + TG(18:0/18:3(9Z,12Z,15Z)/20:1(11Z)); enzyme: Diacylglycerol O-acyltransferase 1 (DGAT1)

Linked pathways:
Glycolysis via Dihydroxyacetone phosphate

References:
PMID 18238778, PMID 21873652, PMID 16214399, PMID 8944226, PMID 24549054, PMID 7772607, PMID 14702039, PMID 17974005